Phenylalanine, tyrosine and tryptophan biosynthesis in Listeria monocytogenes serotype 1/2a str. 10-4754
Subsystem of 1196167.3 (emmamglass/PATHGENN), a genome-scale metabolic model of Listeria monocytogenes serotype 1/2a str. 10-4754. It holds 19 reactions and 29 genes.
The model file names no subsystems; reactions are grouped by the subsystem or pathway that their identifiers have in BiGG, VMH, KEGG or MetaCyc, so a group may be only a fragment of its pathway.
Identifiers like puv:PUV_21100 are KEGG genes, often of other species, which seem to stand in for this genome's matching genes.

1. Shikimate 5-Dehydrogenase, EC 1.1.1.25, 1.1.1.282
   NADP + Shikimate <-> NADPH + H+ + 3-Dehydroshikimate  (cytosol)
   Genes: puv:PUV_21100 or lmo:lmo1490 or lmo:lmo0490 or lmoq:LM6179_3016

2. 3-DEHYDROQUINATE-DEHYDRATASE-RXN, EC 4.2.1.10
   5-Dehydroquinate <-> H2O + 3-Dehydroshikimate  (cytosol)
   Genes: puv:PUV_21100 or lmo:lmo0491

3. L-Arogenate hydro-lyase (decarboxylating), EC 4.2.1.51, 4.2.1.91
   Pretyrosine + H+ -> L-Phenylalanine + H2O + CO2  (cytosol)
   Genes: ror:RORB6_24320 or mmes:MMSR116_04655 or lmo:lmo1536 or spt:SPA1000 or haa:A5892_18630

4. L-arogenate:2-oxoglutarate aminotransferase, EC 2.6.1.57, 2.6.1.78
   Oxaloacetate + Pretyrosine <-> L-Aspartate + Prephenate  (cytosol)
   Genes: mdv:C5Q96_00430

5. Prephenate Dehydratase, EC 4.2.1.51, 4.2.1.91
   Prephenate + H+ -> Phenylpyruvate + H2O + CO2  (cytosol)
   Genes: ror:RORB6_24320 or mmes:MMSR116_04655 or lmo:lmo1536 or spt:SPA1000 or haa:A5892_18630

6. Prephenate Dehydrogenase, EC 1.3.1.12
   NAD + Prephenate -> NADH + CO2 + p-hydroxyphenylpyruvate  (cytosol)
   Genes: lmj:LMOG_01317

7. Dahpsyn-Rxn.N, EC 2.5.1.54, 4.1.2.15
   H2O + Phosphoenolpyruvate + D-Erythrose4-phosphate -> DAHP + Phosphate  (cytosol)
   Genes: lmo:lmo1600

8. 3-Dehydroquinate-Synthase-Rxn.D, EC 4.2.3.4
   DAHP -> Phosphate + 5-Dehydroquinate  (cytosol)
   Genes: lmo:lmo1927

9. ATP:shikimate 3-phosphotransferase, EC 2.7.1.71
   ATP + Shikimate <-> ADP + H+ + 3-phosphoshikimate  (cytosol)
   Genes: lmn:LM5578_1949

10. 3-Phosphoshikimate 1-Carboxyvinyltransferase, EC 2.5.1.19
   3-phosphoshikimate + Phosphoenolpyruvate -> Phosphate + 5-O--1-Carboxyvinyl-3-phosphoshikimate  (cytosol)
   Genes: lmt:LMRG_01070 or emg:BBD33_02220

11. Chorismate Synthase, EC 4.2.3.5
   5-O--1-Carboxyvinyl-3-phosphoshikimate -> Phosphate + Chorismate  (cytosol)
   Genes: lmo:lmo1928

12. ANS, EC 4.1.3.27
   Chorismate + L-Glutamine -> Anthranilate + Pyruvate + L-Glutamate + H+  (cytosol)
   Genes: sen:SACE_5354 or lmo:lmo1632 or lmn:LM5578_1780 or lmn:LM5578_0110

13. ANPRT, EC 2.4.2.18
   PRPP + Anthranilate -> N-5-phosphoribosyl-anthranilate + PPi + H+  (cytosol)
   Genes: daa:AKL17_1428 or lmn:LM5578_1778

14. Pra Isomerase, EC 5.3.1.24
   N-5-phosphoribosyl-anthranilate <-> 1-(2-carboxyphenylamino)-1-deoxyribulose 5-phosphate  (cytosol)
   Genes: lmo:lmo1629

15. 1-(2-Carboxyphenylamino)-1-deoxy-D-ribulose-5-phosphate, EC 4.1.1.48
   H+ + 1-(2-carboxyphenylamino)-1-deoxyribulose 5-phosphate -> H2O + CO2 + Indoleglycerol phosphate  (cytosol)
   Genes: lmo:lmo1630

16. (1S,2R)-1-C-(Indol-3-Yl)Glycerol 3-Phosphate D-Glyceraldehyde-3-Phosphate-Lyase, EC 4.1.2.8, 4.2.1.20
   Indoleglycerol phosphate <-> indol + Glyceraldehyde3-phosphate  (cytosol)
   Genes: lmo:lmo1628 or lmo:lmo1627

17. L-Serine hydro-lyase (adding indoleglycerol-phosphate), EC 4.2.1.122, 4.2.1.20
   L-Serine + indol -> L-Tryptophan + H2O  (cytosol)
   Genes: lmo:lmo1628 or lmo:lmo1627

18. Chorismate Pyruvate-Lyase (Amino-Accepting; Anthranilate-Forming), EC 4.1.3.27
   NH3 + Chorismate -> H2O + Pyruvate + H+ + Anthranilate  (cytosol)
   Genes: sen:SACE_5354 or lmo:lmo1632 or lmn:LM5578_1780 or lmn:LM5578_0110

19. Chorismate Mutase, EC 5.4.99.5
   Chorismate -> Prephenate  (cytosol)
   Genes: lmo:lmo1926 or lmo:lmo1600